Pathway: Peptidoglycan biosynthesis - Lactobacillus helveticus DPC 4571
KEGG pathway lhe00550
Organism: Lactobacillus helveticus DPC 4571 (Prokaryotes > Bacteria > Bacilli > Lactobacillus)
The steps and any description are KEGG's general ones. This genome's genes are matched to them by orthology.
Class: Metabolism > Glycan biosynthesis and metabolism

Peptidoglycan is a macromolecule made of long aminosugar strands cross-linked by short peptides. It forms the cell wall in bacteria surrounding the cytoplasmic membrane. The glycan strands are typically comprised of repeating N-acetylglucosamine (GlcNAc) and N-acetylmuramic acid (MurNAc) disaccharides. Each MurNAc is linked to a peptide of three to five amino acid residues. Disaccharide subunits are first assembled on the cytoplasmic side of the bacterial membrane on a polyisoprenoid anchor (lipid I and II). Polymerization of disaccharide subunits by transglycosylases and cross-linking of glycan strands by transpeptidases occur on the other side of the membrane. Bacterial cell wall biosynthesis inhibitors form a major class of antibiotics.

Reactions:
- UDP-N-acetyl-alpha-D-glucosamine => UDP-N-acetyl-3-(1-carboxyvinyl)-D-glucosamine. Phosphoenolpyruvate + UDP-N-acetyl-alpha-D-glucosamine <=> UDP-N-acetyl-3-(1-carboxyvinyl)-D-glucosamine + Orthophosphate (R00660, EC 2.5.1.7). Catalysed by UDP-N-acetylglucosamine 1-carboxyvinyltransferase: lhv_0248.
- UDP-N-acetyl-3-(1-carboxyvinyl)-D-glucosamine => UDP-N-acetylmuramate. UDP-N-acetylmuramate + NAD+ <=> UDP-N-acetyl-3-(1-carboxyvinyl)-D-glucosamine + NADH + H+ (R03191, EC 1.3.1.98). Catalysed by UDP-N-acetylmuramate dehydrogenase: lhv_0752.
- UDP-N-acetylmuramate => UDP-N-acetylmuramoyl-L-alanine. ATP + UDP-N-acetylmuramate + L-Alanine <=> ADP + Orthophosphate + UDP-N-acetylmuramoyl-L-alanine (R03193, EC 6.3.2.8). Catalysed by UDP-N-acetylmuramate--alanine ligase: lhv_1636.
- UDP-N-acetylmuramoyl-L-alanine => UDP-N-acetylmuramoyl-L-alanyl-D-glutamate. ATP + UDP-N-acetylmuramoyl-L-alanine + D-Glutamate <=> ADP + Orthophosphate + UDP-N-acetylmuramoyl-L-alanyl-D-glutamate (R02783, EC 6.3.2.9). Catalysed by UDP-N-acetylmuramoylalanine--D-glutamate ligase: lhv_0855.
- UDP-N-acetylmuramoyl-L-alanyl-gamma-D-glutamyl-L-lysine + D-Alanyl-D-alanine => UDPMurNAc(oyl-L-Ala-D-gamma-Glu-L-Lys-D-Ala-D-Ala). ATP + UDP-N-acetylmuramoyl-L-alanyl-gamma-D-glutamyl-L-lysine + D-Alanyl-D-alanine <=> ADP + Orthophosphate + UDPMurNAc(oyl-L-Ala-D-gamma-Glu-L-Lys-D-Ala-D-Ala) (R04573, EC 6.3.2.10). Catalysed by UDP-N-acetylmuramoyl-tripeptide--D-alanyl-D-alanine ligase: lhv_0282.
- UDPMurNAc(oyl-L-Ala-D-gamma-Glu-L-Lys-D-Ala-D-Ala) + di-trans,poly-cis-Undecaprenyl phosphate => MurAc(oyl-L-Ala-D-gamma-Glu-L-Lys-D-Ala-D-Ala)-diphospho-undecaprenol. UDPMurNAc(oyl-L-Ala-D-gamma-Glu-L-Lys-D-Ala-D-Ala) + di-trans,poly-cis-Undecaprenyl phosphate <=> UMP + MurAc(oyl-L-Ala-D-gamma-Glu-L-Lys-D-Ala-D-Ala)-diphospho-undecaprenol (R05629, EC 2.7.8.13). Catalysed by phospho-N-acetylmuramoyl-pentapeptide-transferase: lhv_0854.
- MurAc(oyl-L-Ala-D-gamma-Glu-L-Lys-D-Ala-D-Ala)-diphospho-undecaprenol => Undecaprenyl-diphospho-N-acetylmuramoyl-(N-acetylglucosamine)-L-alanyl-gamma-D-glutamyl-L-lysyl-D-alanyl-D-alanine. MurAc(oyl-L-Ala-D-gamma-Glu-L-Lys-D-Ala-D-Ala)-diphospho-undecaprenol + UDP-N-acetyl-alpha-D-glucosamine <=> Undecaprenyl-diphospho-N-acetylmuramoyl-(N-acetylglucosamine)-L-alanyl-gamma-D-glutamyl-L-lysyl-D-alanyl-D-alanine + UDP (R05662, EC 2.4.1.227). Catalysed by UDP-N-acetylglucosamine--N-acetylmuramyl-(pentapeptide) pyrophosphoryl-undecaprenol N-acetylglucosamine transferase: lhv_0856.
- Undecaprenyl-diphospho-N-acetylmuramoyl-(N-acetylglucosamine)-L-alanyl-gamma-D-glutamyl-L-lysyl-D-alanyl-D-alanine => Undecaprenyl-diphospho-N-acetylmuramoyl-(N-acetylglucosamine)-L-alanyl-D-isoglutaminyl-L-lysyl-D-alanyl-D-alanine. ATP + Undecaprenyl-diphospho-N-acetylmuramoyl-(N-acetylglucosamine)-L-alanyl-gamma-D-glutamyl-L-lysyl-D-alanyl-D-alanine + Ammonia <=> ADP + Orthophosphate + Undecaprenyl-diphospho-N-acetylmuramoyl-(N-acetylglucosamine)-L-alanyl-D-isoglutaminyl-L-lysyl-D-alanyl-D-alanine (R05030, EC 6.3.5.13). Catalysed by lipid II isoglutaminyl synthase (glutamine-hydrolysing): lhv_2021; lipid II isoglutaminyl synthase (glutamine-hydrolysing): lhv_0800.
- UDP-N-acetylmuramoyl-L-alanyl-D-glutamate => UDP-N-acetylmuramoyl-L-alanyl-gamma-D-glutamyl-meso-2,6-diaminopimelate. ATP + UDP-N-acetylmuramoyl-L-alanyl-D-glutamate + meso-2,6-Diaminoheptanedioate <=> ADP + Orthophosphate + UDP-N-acetylmuramoyl-L-alanyl-gamma-D-glutamyl-meso-2,6-diaminopimelate (R02788, EC 6.3.2.13). Catalysed by UDP-N-acetylmuramoyl-L-alanyl-D-glutamate--2,6-diaminopimelate ligase: lhv_1853.
- UDP-N-acetylmuramoyl-L-alanyl-gamma-D-glutamyl-meso-2,6-diaminopimelate + D-Alanyl-D-alanine => UDP-N-acetylmuramoyl-L-alanyl-D-glutamyl-6-carboxy-L-lysyl-D-alanyl-D-alanine. ATP + UDP-N-acetylmuramoyl-L-alanyl-gamma-D-glutamyl-meso-2,6-diaminopimelate + D-Alanyl-D-alanine <=> ADP + Orthophosphate + UDP-N-acetylmuramoyl-L-alanyl-D-glutamyl-6-carboxy-L-lysyl-D-alanyl-D-alanine (R04617, EC 6.3.2.10). Catalysed by UDP-N-acetylmuramoyl-tripeptide--D-alanyl-D-alanine ligase: lhv_0282.
- UDP-N-acetylmuramoyl-L-alanyl-D-glutamyl-6-carboxy-L-lysyl-D-alanyl-D-alanine + di-trans,poly-cis-Undecaprenyl phosphate => Undecaprenyl-diphospho-N-acetylmuramoyl-L-alanyl-D-glutamyl-meso-2,6-diaminopimeloyl-D-alanyl-D-alanine. UDP-N-acetylmuramoyl-L-alanyl-D-glutamyl-6-carboxy-L-lysyl-D-alanyl-D-alanine + di-trans,poly-cis-Undecaprenyl phosphate <=> UMP + Undecaprenyl-diphospho-N-acetylmuramoyl-L-alanyl-D-glutamyl-meso-2,6-diaminopimeloyl-D-alanyl-D-alanine (R05630, EC 2.7.8.13). Catalysed by phospho-N-acetylmuramoyl-pentapeptide-transferase: lhv_0854.
- Undecaprenyl-diphospho-N-acetylmuramoyl-L-alanyl-D-glutamyl-meso-2,6-diaminopimeloyl-D-alanyl-D-alanine => Undecaprenyl-diphospho-N-acetylmuramoyl-(N-acetylglucosamine)-L-alanyl-D-glutamyl-meso-2,6-diaminopimeloyl-D-alanyl-D-alanine. Undecaprenyl-diphospho-N-acetylmuramoyl-L-alanyl-D-glutamyl-meso-2,6-diaminopimeloyl-D-alanyl-D-alanine + UDP-N-acetyl-alpha-D-glucosamine <=> Undecaprenyl-diphospho-N-acetylmuramoyl-(N-acetylglucosamine)-L-alanyl-D-glutamyl-meso-2,6-diaminopimeloyl-D-alanyl-D-alanine + UDP (R05032, EC 2.4.1.227). Catalysed by UDP-N-acetylglucosamine--N-acetylmuramyl-(pentapeptide) pyrophosphoryl-undecaprenol N-acetylglucosamine transferase: lhv_0856.
- UDP-N-acetyl-3-(1-carboxyvinyl)-D-glucosamine => UDP-N-acetylmuramate. UDP-N-acetylmuramate + NADP+ <=> UDP-N-acetyl-3-(1-carboxyvinyl)-D-glucosamine + NADPH + H+ (R03192, EC 1.3.1.98). Catalysed by UDP-N-acetylmuramate dehydrogenase: lhv_0752.
- D-Alanine <=> D-Alanyl-D-alanine. ATP + 2 D-Alanine <=> ADP + Orthophosphate + D-Alanyl-D-alanine (R01150, EC 6.3.2.4). Catalysed by D-alanine-D-alanine ligase: lhv_0143.
- trans,trans-Farnesyl diphosphate => di-trans,poly-cis-Undecaprenyl diphosphate. trans,trans-Farnesyl diphosphate + 8 Isopentenyl diphosphate <=> di-trans,poly-cis-Undecaprenyl diphosphate + 8 Diphosphate (R06447, EC 2.5.1.31). Catalysed by undecaprenyl diphosphate synthase: lhv_1352.

Other genes on the map:
- lhv_1267: Penicillin binding protein 1A [K05366; EC 2.4.99.28, 3.4.16.4]
- lhv_1667: Penicillin-binding protein [K12555; EC 2.4.99.28, 3.4.16.4]
- lhv_0882: Cell division protein [K03588; EC 2.4.99.28]
- lhv_0816: Rod shape determining protein [K05837; EC 2.4.99.28]
- lhv_1570: Penicillin-binding protein [K21465]
- lhv_1706: D-alanyl-D-alanine carboxypeptidase [K07258; EC 3.4.16.4]
